One subsystem of AGORA2 Streptococcus agalactiae CCUG 30636, a genome-scale metabolic model of Streptococcus agalactiae CCUG 30636, version 2.01: 5 reactions and 10 genes.

1. S-Alkyl-L-cysteine S-oxide alkyl-sulfenate-lyase
   S-Alkyl-L-cysteine S-oxide <=> 2-aminoacrylic acid + Alkyl sulfenate  (cytosol)
   Genes: WP_000568324.1 or SAG0057_RS114255

2. thiol-containing-reductant:hydroperoxide oxidoreductase
   2 Aryl thiol + Hydroperoxide <=> Water + alcohol + Oxidized thiol-containing reductant (R-S-S-R)  (cytosol)
   Genes: ahpC

3. 2-mercaptoethanesulfonate,acetoacetate:NADP+ oxidoreductase
   Acetoacetate + Coenzyme M + Nicotinamide adenine dinucleotide phosphate <=> Carbon dioxide + Nicotinamide adenine dinucleotide phosphate - reduced + 2-(2-Oxopropylthio)ethanesulfonate  (cytosol)
   Genes: WP_000272353.1

4. Thioredoxin reductase (EC 1.8.1.9)
   proton + Nicotinamide adenine dinucleotide phosphate - reduced + Oxidized thioredoxin <=> Nicotinamide adenine dinucleotide phosphate + Reduced thioredoxin  (cytosol)
   Genes: SAG0057_RS118765 or SAG0057_RS116315

5. Thiosulfate thiol sulfurtransferase
   2 Reduced glutathione + thiosulfate(2-) <=> Oxidized glutathione + Hydrogen sulfide + Sulfite  (cytosol)
   Genes: WP_000639602.1 or SAG0057_RS114965 or WP_000863499.1 or WP_000173341.1

Genes: WP_000568324.1, SAG0057_RS114255, ahpC, WP_000272353.1, SAG0057_RS118765, SAG0057_RS116315, WP_000639602.1, SAG0057_RS114965, WP_000863499.1, WP_000173341.1

Subsystem: Sulfur metabolism